Cardiolipin Biosynthesis CL(i-12:0/i-13:0/a-25:0/i-24:0)[rac] (SMP0495805)

Organism: Mus musculus
Category: Metabolite Pathway / Metabolic

Summary:
Cardiolipin (CL) is an important component of the inner mitochondrial membrane where it constitutes about 20% of the total lipid composition. It is essential for the optimal function of numerous enzymes that are involved in mitochondrial energy metabolism (Wikipedia). Cardiolipin biosynthesis occurs mainly in the mitochondria, but there also exists an alternative synthesis route for CDP-diacylglycerol that takes place in the endoplasmic reticulum. This second route may supplement this pathway. All membrane-localized enzymes are coloured dark green in the image. First, dihydroxyacetone phosphate (or glycerone phosphate) from glycolysis is used by the cytosolic enzyme glycerol-3-phosphate dehydrogenase [NAD(+)] to synthesize sn-glycerol 3-phosphate. Second, the mitochondrial outer membrane enzyme glycerol-3-phosphate acyltransferase esterifies an acyl-group to the sn-1 position of sn-glycerol 3-phosphate to form 1-acyl-sn-glycerol 3-phosphate (lysophosphatidic acid or LPA). Third, the enzyme 1-acyl-sn-glycerol-3-phosphate acyltransferase converts LPA into phosphatidic acid (PA or 1,2-diacyl-sn-glycerol 3-phosphate) by esterifying an acyl-group to the sn-2 position of the glycerol backbone. PA is then transferred to the inner mitochondrial membrane to continue cardiolipin synthesis. Fourth, magnesium-dependent phosphatidate cytidylyltransferase catalyzes the conversion of PA into CDP-diacylglycerol. Fifth, CDP-diacylglycerol--glycerol-3-phosphate 3-phosphatidyltransferase synthesizes phosphatidylglycerophosphate (PGP). Sixth, phosphatidylglycerophosphatase and protein-tyrosine phosphatase dephosphorylates PGP to form phosphatidylglycerol (PG). Last, cardiolipin synthase catalyzes the synthesis of cardiolipin by transferring a phosphatidyl group from a second CDP-diacylglycerol to PG. It requires a divalent metal cation cofactor.

Proteins:
Glycerol-3-phosphate dehydrogenase [NAD(+)], cytoplasmic (Gpd1, P13707); Glycerol-3-phosphate dehydrogenase [NAD(+)], cytoplasmic (Gpd1, Q5DTS5); 1-Acyl-sn-glycerol-3-phosphate acyltransferase epsilon (Agpat5, Q9D1E8); 1-acyl-sn-glycerol-3-phosphate acyltransferase epsilon (Agpat5, Q8CGN6); Phosphatidate cytidylyltransferase 2 (Cds2, Q99L43); Phosphatidate cytidylyltransferase 2 (Cds2, Q6NSU1); CDP-diacylglycerol--glycerol-3-phosphate 3-phosphatidyltransferase, mitochondrial (Pgs1, Q8BHF7); CDP-diacylglycerol--glycerol-3-phosphate 3-phosphatidyltransferase, mitochondrial (Pgs1, Q8R4R7); Phosphatidylglycerophosphatase and protein-tyrosine phosphatase 1 (Ptpmt1, Q66GT5); Phosphatidylglycerophosphatase and protein-tyrosine phosphatase 1 (Ptpmt1, Q9D622); Glycerol-3-phosphate acyltransferase; Cardiolipin synthase

Genes in the diagram:
Gpam, Crls1

Metabolites:
CDP-DG(a-25:0/i-24:0); CDP-DG(i-12:0/i-13:0); Coenzyme A; Cytidine monophosphate; Cytidine triphosphate; Dihydroxyacetone phosphate; Glycerol 3-phosphate; Hydrogen Ion; Isododecanoyl-CoA; Isotridecanoyl-CoA; LysoPA(i-12:0/0:0); NAD; NADH; PA(i-12:0/i-13:0); PG(16:0/16:0); PGP(i-12:0/i-13:0); Phosphate; Pyrophosphate; Water

Reactions among these elements:
1. Dihydroxyacetone phosphate + NADH => Glycerol 3-phosphate + NAD; enzyme: Glycerol-3-phosphate dehydrogenase [NAD(+)], cytoplasmic (Gpd1)
2. Isododecanoyl-CoA + Glycerol 3-phosphate => Coenzyme A + LysoPA(i-12:0/0:0); enzyme: Glycerol-3-phosphate acyltransferase
3. LysoPA(i-12:0/0:0) + Isotridecanoyl-CoA => PA(i-12:0/i-13:0) + Coenzyme A; enzyme: 1-Acyl-sn-glycerol-3-phosphate acyltransferase epsilon
4. Cytidine triphosphate + PA(i-12:0/i-13:0) => Pyrophosphate + CDP-DG(i-12:0/i-13:0); enzyme: Phosphatidate cytidylyltransferase 2
5. CDP-DG(i-12:0/i-13:0) + Glycerol 3-phosphate => PGP(i-12:0/i-13:0) + Cytidine monophosphate; enzyme: CDP-diacylglycerol--glycerol-3-phosphate 3-phosphatidyltransferase, mitochondrial

References:
PMID 3027100, PMID 3755721, PMID 3015943, PMID 1721057, PMID 16682971, PMID 16141072